One subsystem of AGORA2 Staphylococcus aureus M0210, a genome-scale metabolic model of Staphylococcus aureus M0210, version 2.01: 24 reactions and 18 genes.

1. 4-amino-4-deoxychorismate synthase, EC 2.6.1.85
   chorismate + L-glutamine -> 4-amino-4-deoxychorismate + L-glutamate  (cytosol)
   Genes: 1224921.3.2290_21.peg or 1224921.3.2291_22.peg
   MetaNetX MNXR30623

2. 4-aminobenzoate synthase, EC 4.1.3.38
   4-amino-4-deoxychorismate -> 4-Aminobenzoate + proton + Pyruvate  (cytosol)
   Genes: 1224921.3.2291_22.peg or 1224921.3.2292.peg
   MetaNetX MNXR467

3. dihydropteroate synthase, EC 2.5.1.15
   2-Amino-4-hydroxy-6-hydroxymethyl-7,8-dihydropteridine + 4-Aminobenzoate -> Dihydropteroate + Water  (cytosol)
   Genes: B954_RS14580
   MetaNetX MNXR1587

4. dihydrofolate synthase, EC 6.3.2.12
   ATP + Dihydropteroate + L-glutamate -> ADP + 7,8-Dihydrofolate + proton + hydrogenphosphate  (cytosol)
   Genes: 1224921.3.548_11_19.peg
   MetaNetX MNXR32670

5. dihydrofolate reductase, EC 1.5.1.3
   7,8-Dihydrofolate + Nicotinamide adenine dinucleotide phosphate <-> Folate + Nicotinamide adenine dinucleotide phosphate - reduced  (cytosol)
   Genes: B954_RS05600
   MetaNetX MNXR2269

6. Dihydrofolate Reductase, EC 1.5.1.3
   7,8-Dihydrofolate + proton + Nicotinamide adenine dinucleotide phosphate - reduced <-> Nicotinamide adenine dinucleotide phosphate + 5,6,7,8-Tetrahydrofolate  (cytosol)
   Genes: 1224921.3.311_12.peg
   Rhea 15012; KEGG R00939; MetaNetX MNXR97401

7. TetrahydrofolateL-glutamate gamma-ligase (ADP-forming), EC 6.3.2.17
   ATP + L-glutamate + 5,6,7,8-Tetrahydrofolate -> ADP + proton + hydrogenphosphate + Tetrahydrofolyl-[Glu](2)  (cytosol)
   Genes: 1224921.3.548_11_19.peg
   MetaNetX MNXR82872

8. Formate-Tetrahydrofolate Ligase, EC 6.3.2.17
   ATP + Formate + 5,6,7,8-Tetrahydrofolate -> 10-Formyltetrahydrofolate + ADP + hydrogenphosphate  (cytosol)
   Genes: B954_RS07075
   MetaNetX MNXR2319

9. Folylpolyglutamate Synthetase (10Fthf), EC 6.3.2.17
   10-Formyltetrahydrofolate + ATP + 4 L-glutamate -> 10-formyltetrahydrofolate-[Glu](5) + ADP + 3 Water + proton + hydrogenphosphate  (cytosol)
   Genes: B954_RS06740 and B954_RS06740
   MetaNetX MNXR81305

10. Methenyltetrahydrofolate Cyclohydrolase, EC 3.5.4.9
   Water + 5,10-Methenyltetrahydrofolate <-> 10-Formyltetrahydrofolate + proton  (cytosol)
   Genes: B954_RS07075 or (B954_RS16905 and B954_RS16905)
   Rhea 23703; KEGG R01655; MetaNetX MNXR101748

11. dihydropteroate synthase, EC 2.5.1.15
   2-Amino-4-hydroxy-6-hydroxymethyl-7,8-dihydropteridine diphosphate + 4-Aminobenzoate -> Dihydropteroate + Diphosphate  (cytosol)
   Genes: 1224921.3.2087.peg
   MetaNetX MNXR69004

12. alkaline phosphatase (Dihydroneopterin), EC 3.1.3.1
   7,8-dihydroneopterin 3-triphosphate(4-) + 3 Water -> Dihydroneopterin + 2 proton + 3 hydrogenphosphate  (cytosol)
   Genes: B954_RS11825
   MetaNetX MNXR603

13. dihydroneopterin aldolase, EC 4.1.2.25
   Dihydroneopterin -> 2-Amino-4-hydroxy-6-hydroxymethyl-7,8-dihydropteridine + glycolaldehyde  (cytosol)
   Genes: 1224921.3.2088_7.peg
   MetaNetX MNXR1567

14. 2-amino-4-hydroxy-6-hydroxymethyldihydropteridine diphosphokinase, EC 2.7.6.3
   2-Amino-4-hydroxy-6-hydroxymethyl-7,8-dihydropteridine + ATP -> 2-Amino-4-hydroxy-6-hydroxymethyl-7,8-dihydropteridine diphosphate + AMP + proton  (cytosol)
   Genes: 1224921.3.2089.peg
   MetaNetX MNXR55638

15. Meso-diaminopimelate D-dehydrogenase, EC 1.4.1.16
   meso-2,6-Diaminoheptanedioate + Water + Nicotinamide adenine dinucleotide phosphate <-> proton + L-2-Amino-6-oxopimelate + Nicotinamide adenine dinucleotide phosphate - reduced + Ammonium  (cytosol)
   Genes: 1224921.3.286.peg
   MetaNetX MNXR93769

16. Dihydroneopterin triphosphate pyrophosphatase, EC 3.6.1.-
   7,8-dihydroneopterin 3-triphosphate(4-) + Water -> Dihydroneopterin monophosphate + proton + Diphosphate  (cytosol)
   MetaNetX MNXR1717

17. Dihydroneopterin monophosphate dephosphorylase, EC 3.6.1.-
   Dihydroneopterin monophosphate + Water -> Dihydroneopterin + hydrogenphosphate  (cytosol)
   MetaNetX MNXR1716

18. 5-Formethyltetrahydrofolate Cyclo-Ligase, EC 6.3.3.2
   5-formyltetrahydrofolate(2-) + ATP -> ADP + 5,10-Methenyltetrahydrofolate + hydrogenphosphate  (cytosol)
   Genes: B954_RS06190
   Rhea 10491; KEGG R02301; MetaNetX MNXR99668

19. Methylenetetrahydrofolate Dehydrogenase (NADP), EC 1.5.1.5
   5,10-Methylenetetrahydrofolate + Nicotinamide adenine dinucleotide phosphate <-> 5,10-Methenyltetrahydrofolate + Nicotinamide adenine dinucleotide phosphate - reduced  (cytosol)
   Genes: B954_RS16905 and B954_RS16905
   Rhea 22815; KEGG R01220; MetaNetX MNXR101749

20. methylenetetrahydrofolate reductase NADPH2, EC 1.5.1.20
   5-Methyltetrahydrofolate + Nicotinamide adenine dinucleotide phosphate <-> 2 proton + 5,10-Methylenetetrahydrofolate + Nicotinamide adenine dinucleotide phosphate - reduced  (cytosol)
   Genes: B954_RS13920
   MetaNetX MNXR3645

21. GTP 7, 8-8, 9-Dihydrolase, EC 3.5.4.16
   GTP + Water -> Formamidopyrimidine nucleoside triphosphate  (cytosol)
   Genes: B954_RS14925
   MetaNetX MNXR2834

22. Formamidopyrimidine Nucleoside Triphosphate 7, 8-8, 9-Dihydrolase, EC 3.5.4.16
   Formamidopyrimidine nucleoside triphosphate + Water -> 2,5-Diaminopyrimidine nucleoside triphosphate + Formate + proton  (cytosol)
   Genes: B954_RS14925
   MetaNetX MNXR85297

23. GTP 7, 8-8, 9-Dihydrolase, EC 3.5.4.16
   2,5-Diaminopyrimidine nucleoside triphosphate -> 2,5-Diamino-6-(5-triphosphoryl-3,4-trihydroxy-2-oxopentyl)- amino-4-oxopyrimidine  (cytosol)
   Genes: B954_RS14925
   MetaNetX MNXR74388

24. 2-Amino-4-Hydroxy-6- (Erythro-1, 2, 3-Trihydroxypropyl) Dihydropteridine Triphosphate 7, 8-8, 9-Dihydrolase, EC 3.5.4.16
   7,8-dihydroneopterin 3-triphosphate(4-) + Water -> 2,5-Diamino-6-(5-triphosphoryl-3,4-trihydroxy-2-oxopentyl)- amino-4-oxopyrimidine  (cytosol)
   Genes: B954_RS14925
   MetaNetX MNXR74304

Subsystem: Folate metabolism